One subsystem of AGORA2 Salmonella enterica subsp enterica serovar Montevideo str CT 02035320, a genome-scale metabolic model of Salmonella enterica subsp enterica serovar Montevideo str CT 02035320, version 2.01: 1074 reactions (part 3 of 6).

reaction | equation | compartment | EC | gene rule | PMID
cytosine diffusion extracellular to periplasm | cytosine [extracellular space] <-> cytosine [periplasm] | several | - | - | -
cytosine transport in via proton symport, periplasmatic | cytosine [periplasm] + H+ [periplasm] -> cytosine [cytosol] + H+ [cytosol] | several | - | - | -
crotonobetaine diffusion extracellular to periplasm | crotonobetaine [extracellular space] <-> crotonobetaine [periplasm] | several | - | - | -
Crotonobetaine transport, periplasmatic | crotonobetaine [cytosol] -> crotonobetaine [periplasm] | several | - | - | -
Cu2+ diffusion extracellular to periplasm | Cu2+ [extracellular space] <-> Cu2+ [periplasm] | several | - | - | -
Copper transport via ABC system, periplasmatic | ATP [cytosol] + Cu2+ [periplasm] + H2O [cytosol] -> ADP [cytosol] + Cu2+ [cytosol] + H+ [cytosol] + phosphate [cytosol] | several | - | - | -
Copper export via ATPase, periplasmatic | ATP [cytosol] + Cu2+ [cytosol] + H2O [cytosol] -> ADP [cytosol] + Cu2+ [periplasm] + H+ [cytosol] + phosphate [cytosol] | several | - | - | -
cerivastatin-M1-glucuronide diffusion extracellular to periplasm | cerivastatin-M1-glucuronide [extracellular space] <-> cerivastatin-M1-glucuronide [periplasm] | several | - | - | -
Glucuronate transport in via proton symport cerivastatin-M1-glucuronide, periplasmatic | cerivastatin-M1-glucuronide [periplasm] + H+ [periplasm] -> cerivastatin-M1-glucuronide [cytosol] + H+ [cytosol] | several | - | - | -
cerivastatin-M23-glucuronide diffusion extracellular to periplasm | cerivastatin-M23-glucuronide [extracellular space] <-> cerivastatin-M23-glucuronide [periplasm] | several | - | - | -
Glucuronate transport in via proton symport cerivastatin-M23-glucuronide, periplasmatic | cerivastatin-M23-glucuronide [periplasm] + H+ [periplasm] -> cerivastatin-M23-glucuronide [cytosol] + H+ [cytosol] | several | - | - | -
L-cysteine diffusion extracellular to periplasm | L-cysteine [extracellular space] <-> L-cysteine [periplasm] | several | - | - | -
L-cysteine reversible transport via proton symport, periplasmatic | L-cysteine [periplasm] + H+ [periplasm] <-> L-cysteine [cytosol] + H+ [cytosol] | several | - | - | -
Cytidine diffusion extracellular to periplasm | Cytidine [extracellular space] <-> Cytidine [periplasm] | several | - | - | -
Cytidine Transport in via Proton Symport, Reversible, periplasmatic | Cytidine [periplasm] + H+ [periplasm] <-> Cytidine [cytosol] + H+ [cytosol] | several | - | - | -
Clonazepam diffusion extracellular to periplasm | Clonazepam [extracellular space] <-> Clonazepam [periplasm] | several | - | - | -
Deaminated Amiodarone Glucuronide (M14) diffusion extracellular to periplasm | Deaminated Amiodarone Glucuronide (M14) [extracellular space] <-> Deaminated Amiodarone Glucuronide (M14) [periplasm] | several | - | - | -
Glucuronate transport in via proton symport Deaminated Amiodarone Glucuronide (M14), periplasmatic | Deaminated Amiodarone Glucuronide (M14) [periplasm] + H+ [periplasm] -> Deaminated Amiodarone Glucuronide (M14) [cytosol] + H+ [cytosol] | several | - | - | -
beta-glucuronidase reaction product export Deaminated Amiodarone (M5), periplasmatic | Deaminated Amiodarone (M5) [cytosol] -> Deaminated Amiodarone (M5) [periplasm] | several | - | - | -
Deaminated Amiodarone (M5) diffusion extracellular to periplasm | Deaminated Amiodarone (M5) [extracellular space] <-> Deaminated Amiodarone (M5) [periplasm] | several | - | - | -
2-deoxyadenosine diffusion extracellular to periplasm | 2-deoxyadenosine [extracellular space] <-> 2-deoxyadenosine [periplasm] | several | - | - | -
deoxyadenosine transport in via proton symport reversible, periplasmatic | 2-deoxyadenosine [periplasm] + H+ [periplasm] <-> 2-deoxyadenosine [cytosol] + H+ [cytosol] | several | - | - | -
Diclofenac Acyl Glucuronide diffusion extracellular to periplasm | Diclofenac Acyl Glucuronide [extracellular space] <-> Diclofenac Acyl Glucuronide [periplasm] | several | - | - | -
Glucuronate transport in via proton symport Diclofenac Acyl Glucuronide, periplasmatic | Diclofenac Acyl Glucuronide [periplasm] + H+ [periplasm] -> Diclofenac Acyl Glucuronide [cytosol] + H+ [cytosol] | several | - | - | -
beta-glucuronidase reaction product export Diclofenac, periplasmatic | Diclofenac [cytosol] -> Diclofenac [periplasm] | several | - | - | -
Diclofenac diffusion extracellular to periplasm | Diclofenac [extracellular space] <-> Diclofenac [periplasm] | several | - | - | -
Deoxycytidine diffusion extracellular to periplasm | Deoxycytidine [extracellular space] <-> Deoxycytidine [periplasm] | several | - | - | -
deoxycytidine transport in via proton symport reversible, periplasmatic | Deoxycytidine [periplasm] + H+ [periplasm] <-> Deoxycytidine [cytosol] + H+ [cytosol] | several | - | - | -
Di-N-Desethylamiodarone Glucuronide Conjugate (DDEA_Glc)  diffusion extracellular to periplasm | Di-N-Desethylamiodarone Glucuronide Conjugate (DDEA_Glc) [extracellular space] <-> Di-N-Desethylamiodarone Glucuronide Conjugate (DDEA_Glc) [periplasm] | several | - | - | -
Glucuronate transport in via proton symport Di-N-Desethylamiodarone Glucuronide Conjugate (DDEA_Glc), periplasmatic | Di-N-Desethylamiodarone Glucuronide Conjugate (DDEA_Glc) [periplasm] + H+ [periplasm] -> Di-N-Desethylamiodarone Glucuronide Conjugate (DDEA_Glc) [cytosol] + H+ [cytosol] | several | - | - | -
beta-glucuronidase reaction product export Di-N-Desethylamiodarone (DDEA), periplasmatic | Di-N-Desethylamiodarone (DDEA) [cytosol] -> Di-N-Desethylamiodarone (DDEA) [periplasm] | several | - | - | -
Di-N-Desethylamiodarone (DDEA)  diffusion extracellular to periplasm | Di-N-Desethylamiodarone (DDEA) [extracellular space] <-> Di-N-Desethylamiodarone (DDEA) [periplasm] | several | - | - | -
Desmethylastemozole Glucuronide diffusion extracellular to periplasm | Desmethylastemozole Glucuronide [extracellular space] <-> Desmethylastemozole Glucuronide [periplasm] | several | - | - | -
Glucuronate transport in via proton symport Desmethylastemozole Glucuronide, periplasmatic | Desmethylastemozole Glucuronide [periplasm] + H+ [periplasm] -> Desmethylastemozole Glucuronide [cytosol] + H+ [cytosol] | several | - | - | -
beta-glucuronidase reaction product export Desmethylastemizole, periplasmatic | Desmethylastemizole [cytosol] -> Desmethylastemizole [periplasm] | several | - | - | -
Desmethylastemizole diffusion extracellular to periplasm | Desmethylastemizole [extracellular space] <-> Desmethylastemizole [periplasm] | several | - | - | -
Gemcitabine diffusion extracellular to periplasm | Gemcitabine [extracellular space] <-> Gemcitabine [periplasm] | several | - | - | -
Cytidine Deaminase (Gemcitabine), periplasmatic | Gemcitabine + H2O + H+ -> 2,2-Difluorodeoxyuridine + Ammonium | periplasm | - | - | -
2,2-Difluorodeoxyuridine diffusion extracellular to periplasm | 2,2-Difluorodeoxyuridine [extracellular space] <-> 2,2-Difluorodeoxyuridine [periplasm] | several | - | - | -
Deoxyguanosine diffusion extracellular to periplasm | Deoxyguanosine [extracellular space] <-> Deoxyguanosine [periplasm] | several | - | - | -
deoxyguanosine transport in via proton symport, periplasmatic | Deoxyguanosine [periplasm] + H+ [periplasm] -> Deoxyguanosine [cytosol] + H+ [cytosol] | several | - | - | -
5,6-Dihydro-5-fluorouracil diffusion extracellular to periplasm | 5,6-Dihydro-5-fluorouracil [extracellular space] <-> 5,6-Dihydro-5-fluorouracil [periplasm] | several | - | - | -
5,6-Dihydro 5-Fluoro Uracil Transport via Faciliated Diffusion, periplasmatic | 5,6-Dihydro-5-fluorouracil [periplasm] <-> 5,6-Dihydro-5-fluorouracil [cytosol] | several | - | - | -
Digoxin 16-Glucuronide diffusion extracellular to periplasm | Digoxin 16-Glucuronide [extracellular space] <-> Digoxin 16-Glucuronide [periplasm] | several | - | - | -
Glucuronate transport in via proton symport Digoxin 16-Glucuronide, periplasmatic | Digoxin 16-Glucuronide [periplasm] + H+ [periplasm] -> Digoxin 16-Glucuronide [cytosol] + H+ [cytosol] | several | - | - | -
beta-glucuronidase reaction product export Digoxin, periplasmatic | Digoxin [cytosol] -> Digoxin [periplasm] | several | - | - | -
Digoxin diffusion extracellular to periplasm | Digoxin [extracellular space] <-> Digoxin [periplasm] | several | - | - | -
Deoxyinosine diffusion extracellular to periplasm | Deoxyinosine [extracellular space] <-> Deoxyinosine [periplasm] | several | - | - | -
deoxyinosine transport in via proton symport, periplasmatic | Deoxyinosine [periplasm] + H+ [periplasm] -> Deoxyinosine [cytosol] + H+ [cytosol] | several | - | - | -
Deleobuvir Glucuronide diffusion extracellular to periplasm | Deleobuvir Glucuronide [extracellular space] <-> Deleobuvir Glucuronide [periplasm] | several | - | - | -
Glucuronate transport in via proton symport Deleobuvir Glucuronide, periplasmatic | Deleobuvir Glucuronide [periplasm] + H+ [periplasm] -> Deleobuvir Glucuronide [cytosol] + H+ [cytosol] | several | - | - | -
beta-glucuronidase reaction product export Deleobuvir, periplasmatic | Deleobuvir [cytosol] -> Deleobuvir [periplasm] | several | - | - | -
Deleobuvir diffusion extracellular to periplasm | Deleobuvir [extracellular space] <-> Deleobuvir [periplasm] | several | - | - | -
Dimethyl sulfoxide diffusion extracellular to periplasm | Dimethyl sulfoxide [extracellular space] <-> Dimethyl sulfoxide [periplasm] | several | - | - | -
Dimethyl sulfide diffusion extracellular to periplasm | Dimethyl sulfide [extracellular space] <-> Dimethyl sulfide [periplasm] | several | - | - | -
beta-glucuronidase reaction product export 5-O-Desmethyl Donepezil, periplasmatic | 5-O-Desmethyl Donepezil [cytosol] -> 5-O-Desmethyl Donepezil [periplasm] | several | - | - | -
5-O-Desmethyl Donepezil diffusion extracellular to periplasm | 5-O-Desmethyl Donepezil [extracellular space] <-> 5-O-Desmethyl Donepezil [periplasm] | several | - | - | -
beta-glucuronidase reaction product export 6-O-Desmethyldonepezil, periplasmatic | 6-O-Desmethyldonepezil [cytosol] -> 6-O-Desmethyldonepezil [periplasm] | several | - | - | -
6-O-Desmethyldonepezil diffusion extracellular to periplasm | 6-O-Desmethyldonepezil [extracellular space] <-> 6-O-Desmethyldonepezil [periplasm] | several | - | - | -
Donepezil Metabolite M11 diffusion extracellular to periplasm | Donepezil Metabolite M11 [extracellular space] <-> Donepezil Metabolite M11 [periplasm] | several | - | - | -
Glucuronate transport in via proton symport Donepezil Metabolite M11, periplasmatic | Donepezil Metabolite M11 [periplasm] + H+ [periplasm] -> Donepezil Metabolite M11 [cytosol] + H+ [cytosol] | several | - | - | -
Donepezil Metabolite M12 diffusion extracellular to periplasm | Donepezil Metabolite M12 [extracellular space] <-> Donepezil Metabolite M12 [periplasm] | several | - | - | -
Glucuronate transport in via proton symport Donepezil Metabolite M12, periplasmatic | Donepezil Metabolite M12 [periplasm] + H+ [periplasm] -> Donepezil Metabolite M12 [cytosol] + H+ [cytosol] | several | - | - | -
Donepezil Metabolite M13 diffusion extracellular to periplasm | Donepezil Metabolite M13 [extracellular space] <-> Donepezil Metabolite M13 [periplasm] | several | - | - | -
Glucuronate transport in via proton symport Donepezil Metabolite M13, periplasmatic | Donepezil Metabolite M13 [periplasm] + H+ [periplasm] -> Donepezil Metabolite M13 [cytosol] + H+ [cytosol] | several | - | - | -
Donepezil Metabolite M14 diffusion extracellular to periplasm | Donepezil Metabolite M14 [extracellular space] <-> Donepezil Metabolite M14 [periplasm] | several | - | - | -
Glucuronate transport in via proton symport Donepezil Metabolite M14, periplasmatic | Donepezil Metabolite M14 [periplasm] + H+ [periplasm] -> Donepezil Metabolite M14 [cytosol] + H+ [cytosol] | several | - | - | -
beta-glucuronidase reaction product export Donepezil Metabolite M9, periplasmatic | Donepezil Metabolite M9 [cytosol] -> Donepezil Metabolite M9 [periplasm] | several | - | - | -
Donepezil Metabolite M9 diffusion extracellular to periplasm | Donepezil Metabolite M9 [extracellular space] <-> Donepezil Metabolite M9 [periplasm] | several | - | - | -
Etravarine Dihydroxylated Glucuronide diffusion extracellular to periplasm | Etravarine Dihydroxylated Glucuronide [extracellular space] <-> Etravarine Dihydroxylated Glucuronide [periplasm] | several | - | - | -
Glucuronate transport in via proton symport Etravarine Dihydroxylated Glucuronide, periplasmatic | Etravarine Dihydroxylated Glucuronide [periplasm] + H+ [periplasm] -> Etravarine Dihydroxylated Glucuronide [cytosol] + H+ [cytosol] | several | - | - | -
beta-glucuronidase reaction product export Etravarine Dihydroxylated (M4  M5  M6), periplasmatic | Etravarine Dihydroxylated (M4, M5, M6) [cytosol] -> Etravarine Dihydroxylated (M4, M5, M6) [periplasm] | several | - | - | -
Etravarine Dihydroxylated (M4, M5, M6) diffusion extracellular to periplasm | Etravarine Dihydroxylated (M4, M5, M6) [extracellular space] <-> Etravarine Dihydroxylated (M4, M5, M6) [periplasm] | several | - | - | -
Dihydroxyvoriconazole Glucuronide diffusion extracellular to periplasm | Dihydroxyvoriconazole Glucuronide [extracellular space] <-> Dihydroxyvoriconazole Glucuronide [periplasm] | several | - | - | -
Glucuronate transport in via proton symport Dihydroxyvoriconazole Glucuronide, periplasmatic | Dihydroxyvoriconazole Glucuronide [periplasm] + H+ [periplasm] -> Dihydroxyvoriconazole Glucuronide [cytosol] + H+ [cytosol] | several | - | - | -
beta-glucuronidase reaction product export Dihydroxyvoriconazole, periplasmatic | Dihydroxyvoriconazole [cytosol] -> Dihydroxyvoriconazole [periplasm] | several | - | - | -
Dihydroxyvoriconazole diffusion extracellular to periplasm | Dihydroxyvoriconazole [extracellular space] <-> Dihydroxyvoriconazole [periplasm] | several | - | - | -
2-deoxy-D-ribose diffusion extracellular to periplasm | 2-deoxy-D-ribose [extracellular space] <-> 2-deoxy-D-ribose [periplasm] | several | - | - | -
Deoxyribose transport via ABC system, periplasmatic | ATP [cytosol] + 2-deoxy-D-ribose [periplasm] + H2O [cytosol] -> ADP [cytosol] + 2-deoxy-D-ribose [cytosol] + H+ [cytosol] + phosphate [cytosol] | several | - | - | -
Deoxyuridine diffusion extracellular to periplasm | Deoxyuridine [extracellular space] <-> Deoxyuridine [periplasm] | several | - | - | -
deoxyuridine transport in via proton symport, periplasmatic | Deoxyuridine [periplasm] + H+ [periplasm] -> Deoxyuridine [cytosol] + H+ [cytosol] | several | - | - | -
Dextrorphan O-Glucuronide diffusion extracellular to periplasm | Dextrorphan O-Glucuronide [extracellular space] <-> Dextrorphan O-Glucuronide [periplasm] | several | - | - | -
Glucuronate transport in via proton symport Dextrorphan O-Glucuronide, periplasmatic | Dextrorphan O-Glucuronide [periplasm] + H+ [periplasm] -> Dextrorphan O-Glucuronide [cytosol] + H+ [cytosol] | several | - | - | -
beta-glucuronidase reaction product export Dextrorphan, periplasmatic | Dextrorphan [cytosol] -> Dextrorphan [periplasm] | several | - | - | -
Dextrorphan diffusion extracellular to periplasm | Dextrorphan [extracellular space] <-> Dextrorphan [periplasm] | several | - | - | -
Efavirenz Glucuronide diffusion extracellular to periplasm | Efavirenz Glucuronide [extracellular space] <-> Efavirenz Glucuronide [periplasm] | several | - | - | -
Glucuronate transport in via proton symport Efavirenz Glucuronide, periplasmatic | Efavirenz Glucuronide [periplasm] + H+ [periplasm] -> Efavirenz Glucuronide [cytosol] + H+ [cytosol] | several | - | - | -
beta-glucuronidase reaction product export Efavirenz, periplasmatic | Efavirenz [cytosol] -> Efavirenz [periplasm] | several | - | - | -
Efavirenz diffusion extracellular to periplasm | Efavirenz [extracellular space] <-> Efavirenz [periplasm] | several | - | - | -
Eltrombopag Glucuronide (M2) diffusion extracellular to periplasm | Eltrombopag Glucuronide (M2) [extracellular space] <-> Eltrombopag Glucuronide (M2) [periplasm] | several | - | - | -
Glucuronate transport in via proton symport Eltrombopag Glucuronide (M2), periplasmatic | Eltrombopag Glucuronide (M2) [periplasm] + H+ [periplasm] -> Eltrombopag Glucuronide (M2) [cytosol] + H+ [cytosol] | several | - | - | -
Eltrombopag M3 (Glucuronide Conjugate) diffusion extracellular to periplasm | Eltrombopag M3 (Glucuronide Conjugate) [extracellular space] <-> Eltrombopag M3 (Glucuronide Conjugate) [periplasm] | several | - | - | -
Glucuronate transport in via proton symport Eltrombopag M3 (Glucuronide Conjugate), periplasmatic | Eltrombopag M3 (Glucuronide Conjugate) [periplasm] + H+ [periplasm] -> Eltrombopag M3 (Glucuronide Conjugate) [cytosol] + H+ [cytosol] | several | - | - | -
Eltrombopag M4 (Glucuronide Conjugate) diffusion extracellular to periplasm | Eltrombopag M4 (Glucuronide Conjugate) [extracellular space] <-> Eltrombopag M4 (Glucuronide Conjugate) [periplasm] | several | - | - | -
Glucuronate transport in via proton symport Eltrombopag M4 (Glucuronide Conjugate), periplasmatic | Eltrombopag M4 (Glucuronide Conjugate) [periplasm] + H+ [periplasm] -> Eltrombopag M4 (Glucuronide Conjugate) [cytosol] + H+ [cytosol] | several | - | - | -
beta-glucuronidase reaction product export Eltrombopag, periplasmatic | Eltrombopag [cytosol] -> Eltrombopag [periplasm] | several | - | - | -
Eltrombopag diffusion extracellular to periplasm | Eltrombopag [extracellular space] <-> Eltrombopag [periplasm] | several | - | - | -
17beta-estradiol 3-glucosiduronic acid diffusion extracellular to periplasm | 17beta-estradiol 3-glucosiduronic acid [extracellular space] <-> 17beta-estradiol 3-glucosiduronic acid [periplasm] | several | - | - | -
Glucuronate transport in via proton symport estradiol-17-glucuronide, periplasmatic | 17beta-estradiol 3-glucosiduronic acid [periplasm] + H+ [periplasm] -> 17beta-estradiol 3-glucosiduronic acid [cytosol] + H+ [cytosol] | several | - | - | -
beta-glucuronidase reaction product export estradiol, periplasmatic | Estradiol c [cytosol] -> Estradiol c [periplasm] | several | - | - | -
estradiol diffusion extracellular to periplasm | Estradiol c [extracellular space] <-> Estradiol c [periplasm] | several | - | - | -
16-Glucuronide-estriol diffusion extracellular to periplasm | 16-Glucuronide-estriol [extracellular space] <-> 16-Glucuronide-estriol [periplasm] | several | - | - | -
Glucuronate transport in via proton symport estriol-16-glucuronide, periplasmatic | 16-Glucuronide-estriol [periplasm] + H+ [periplasm] -> 16-Glucuronide-estriol [cytosol] + H+ [cytosol] | several | - | - | -
beta-glucuronidase reaction product export estriol, periplasmatic | Estriol c [cytosol] -> Estriol c [periplasm] | several | - | - | -
estriol diffusion extracellular to periplasm | Estriol c [extracellular space] <-> Estriol c [periplasm] | several | - | - | -
estrone 3-glucosiduronic acid diffusion extracellular to periplasm | estrone 3-glucosiduronic acid [extracellular space] <-> estrone 3-glucosiduronic acid [periplasm] | several | - | - | -
Glucuronate transport in via proton symport Estrone-3-glucuronide, periplasmatic | estrone 3-glucosiduronic acid [periplasm] + H+ [periplasm] -> estrone 3-glucosiduronic acid [cytosol] + H+ [cytosol] | several | - | - | -
estrone diffusion extracellular to periplasm | Estrone cytosol [extracellular space] <-> Estrone cytosol [periplasm] | several | - | - | -
beta-glucuronidase reaction product export estrone, periplasmatic | Estrone cytosol [cytosol] -> Estrone cytosol [periplasm] | several | - | - | -
etha[c] diffusion extracellular to periplasm | Ethanolamine [extracellular space] <-> Ethanolamine [periplasm] | several | - | - | -
Ethanolamine transport in via proton symport, periplasmatic | Ethanolamine [periplasm] + H+ [periplasm] -> Ethanolamine [cytosol] + H+ [cytosol] | several | - | - | -
ethanol diffusion extracellular to periplasm | Ethanol [extracellular space] <-> Ethanol [periplasm] | several | - | - | -
ethanol reversible transport via proton symport, periplasmatic | Ethanol [periplasm] + H+ [periplasm] <-> Ethanol [cytosol] + H+ [cytosol] | several | - | - | -
Ezetimibe Glucuronide diffusion extracellular to periplasm | Ezetimibe Glucuronide [extracellular space] <-> Ezetimibe Glucuronide [periplasm] | several | - | - | -
Glucuronate transport in via proton symport Ezetimibe Glucuronide, periplasmatic | Ezetimibe Glucuronide [periplasm] + H+ [periplasm] -> Ezetimibe Glucuronide [cytosol] + H+ [cytosol] | several | - | - | -
beta-glucuronidase reaction product export Ezetimibe, periplasmatic | Ezetimibe [cytosol] -> Ezetimibe [periplasm] | several | - | - | -
Ezetimibe diffusion extracellular to periplasm | Ezetimibe [extracellular space] <-> Ezetimibe [periplasm] | several | - | - | -
5-Fluorocytosine diffusion extracellular to periplasm | 5-Fluorocytosine [extracellular space] <-> 5-Fluorocytosine [periplasm] | several | - | - | -
5-fluorocytosine transport via Faciliated Diffusion, periplasmatic | 5-Fluorocytosine [periplasm] <-> 5-Fluorocytosine [cytosol] | several | - | - | -
Fe2+ diffusion extracellular to periplasm | Fe2+ [extracellular space] <-> Fe2+ [periplasm] | several | - | - | -
iron (II) transport via ABC system, periplasmatic | ATP [cytosol] + Fe2+ [periplasm] + H2O [cytosol] -> ADP [cytosol] + Fe2+ [cytosol] + H+ [cytosol] + phosphate [cytosol] | several | - | - | -
Fe3+ diffusion extracellular to periplasm | Fe3+ [extracellular space] <-> Fe3+ [periplasm] | several | - | - | -
iron (III) transport via ABC system, periplasmatic | ATP [cytosol] + Fe3+ [periplasm] + H2O [cytosol] -> ADP [cytosol] + Fe3+ [cytosol] + H+ [cytosol] + phosphate [cytosol] | several | 3.6.3.30 | - | -
Ferrichrome diffusion extracellular to periplasm | Ferrichrome [extracellular space] <-> Ferrichrome [periplasm] | several | - | - | -
Ferrichrome transport via ABC module, periplasmatic | ATP [cytosol] + Ferrichrome [periplasm] + H2O [cytosol] -> ADP [cytosol] + Ferrichrome [cytosol] + H+ [cytosol] + phosphate [cytosol] | several | 3.6.3.34 | - | -
Formate diffusion extracellular to periplasm | Formate [extracellular space] <-> Formate [periplasm] | several | - | - | -
formate transport in via proton symport, periplasmatic | Formate [periplasm] + H+ [periplasm] <-> Formate [cytosol] + H+ [cytosol] | several | - | - | -
D-Fructose diffusion extracellular to periplasm | D-Fructose [extracellular space] <-> D-Fructose [periplasm] | several | - | - | -
D-fructose transport via PEP:Pyr PTS, periplasmatic | D-Fructose [periplasm] + Phosphoenolpyruvate [cytosol] -> D-Fructose 1-phosphate [cytosol] + Pyruvate [cytosol] | several | - | - | -
L-Fucose 1-phosphate diffusion extracellular to periplasm | L-Fucose 1-phosphate [extracellular space] <-> L-Fucose 1-phosphate [periplasm] | several | - | - | -
Fucose 1-phosphate transport via phosphate antiport, periplasmatic | L-Fucose 1-phosphate [periplasm] + 2 phosphate [cytosol] <-> L-Fucose 1-phosphate [cytosol] + 2 phosphate [periplasm] | several | - | - | -
L-fucose diffusion extracellular to periplasm | L-fucose [extracellular space] <-> L-fucose [periplasm] | several | - | - | -
L-fucose transport via proton symport (2 per proton), periplasmatic | 2 L-fucose [periplasm] + H+ [periplasm] <-> 2 L-fucose [cytosol] + H+ [cytosol] | several | - | - | -
Fumarate diffusion extracellular to periplasm | Fumarate [extracellular space] <-> Fumarate [periplasm] | several | - | - | -
Fumarate transport via proton symport (2 H), periplasmatic | Fumarate [periplasm] + 2 H+ [periplasm] -> Fumarate [cytosol] + 2 H+ [cytosol] | several | - | - | -
fumarate reversible transport via symport, periplasmatic | Fumarate [periplasm] + H+ [periplasm] <-> Fumarate [cytosol] + H+ [cytosol] | several | - | - | -
fluvstatin-glucuronide diffusion extracellular to periplasm | fluvstatin-glucuronide [extracellular space] <-> fluvstatin-glucuronide [periplasm] | several | - | - | -
Glucuronate transport in via proton symport fluvstatin-glucuronide, periplasmatic | fluvstatin-glucuronide [periplasm] + H+ [periplasm] -> fluvstatin-glucuronide [cytosol] + H+ [cytosol] | several | - | - | -
des-isopropyl-dihydro-fluvastatin-tetranor-glucuronide diffusion extracellular to periplasm | des-isopropyl-dihydro-fluvastatin-tetranor-glucuronide [extracellular space] <-> des-isopropyl-dihydro-fluvastatin-tetranor-glucuronide [periplasm] | several | - | - | -
Glucuronate transport in via proton symport des-isopropyl-dihydro-fluvastatin-tetranor-glucuronide, periplasmatic | des-isopropyl-dihydro-fluvastatin-tetranor-glucuronide [periplasm] + H+ [periplasm] -> des-isopropyl-dihydro-fluvastatin-tetranor-glucuronide [cytosol] + H+ [cytosol] | several | - | - | -
beta-glucuronidase reaction product export des-isopropyl-dihydro-fluvastatin-tetranor, periplasmatic | des-isopropyl-dihydro-fluvastatin-tetranor [cytosol] -> des-isopropyl-dihydro-fluvastatin-tetranor [periplasm] | several | - | - | -
des-isopropyl-dihydro-fluvastatin-tetranor diffusion extracellular to periplasm | des-isopropyl-dihydro-fluvastatin-tetranor [extracellular space] <-> des-isopropyl-dihydro-fluvastatin-tetranor [periplasm] | several | - | - | -
beta-glucuronidase reaction product export fluvastatin, periplasmatic | fluvastatin [cytosol] -> fluvastatin [periplasm] | several | - | - | -
fluvastatin diffusion extracellular to periplasm | fluvastatin [extracellular space] <-> fluvastatin [periplasm] | several | - | - | -
D-Glucose 6-phosphate diffusion extracellular to periplasm | D-Glucose 6-phosphate [extracellular space] <-> D-Glucose 6-phosphate [periplasm] | several | - | - | -
Glucose-6-phosphate transport via phosphate antiport, periplasmatic | D-Glucose 6-phosphate [periplasm] + 2 phosphate [cytosol] -> D-Glucose 6-phosphate [cytosol] + 2 phosphate [periplasm] | several | - | - | -
D-Galactonate diffusion extracellular to periplasm | D-Galactonate [extracellular space] <-> D-Galactonate [periplasm] | several | - | - | -
D-galactonate transport via proton symport, reversible, periplasmatic | D-Galactonate [periplasm] + H+ [periplasm] <-> D-Galactonate [cytosol] + H+ [cytosol] | several | - | - | -
D-Galactarate diffusion extracellular to periplasm | D-Galactarate [extracellular space] <-> D-Galactarate [periplasm] | several | - | - | -
galactarate transport in via proton symport, periplasmatic | D-Galactarate [periplasm] + H+ [periplasm] <-> D-Galactarate [cytosol] + H+ [cytosol] | several | - | - | -
galactitol diffusion extracellular to periplasm | galactitol [extracellular space] <-> galactitol [periplasm] | several | - | - | -
Galactitol transport via PEP:Pyr PTS, periplasmatic | galactitol [periplasm] + Phosphoenolpyruvate [cytosol] -> Galactitol 1-phosphate [cytosol] + Pyruvate [cytosol] | several | - | - | -
galacturonate transport in via proton symport, periplasmatic | D-Galacturonate [cytosol] + H+ [cytosol] <-> D-Galacturonate [periplasm] + H+ [periplasm] | several | - | - | -
D-Galacturonate diffusion extracellular to periplasm | D-Galacturonate [extracellular space] <-> D-Galacturonate [periplasm] | several | - | - | -
D-Galactose diffusion extracellular to periplasm | D-Galactose [extracellular space] <-> D-Galactose [periplasm] | several | - | - | -
D-galactose transport via ABC system, periplasmatic | ATP [cytosol] + D-Galactose [periplasm] + H2O [cytosol] -> ADP [cytosol] + D-Galactose [cytosol] + H+ [cytosol] + phosphate [cytosol] | several | 3.6.3.17 | - | -
D-Galactose Transport via Proton Symport, periplasmatic | D-Galactose [periplasm] + 2 H+ [periplasm] <-> D-Galactose [cytosol] + 2 H+ [cytosol] | several | - | - | -
D-Glucosamine diffusion extracellular to periplasm | D-Glucosamine [extracellular space] <-> D-Glucosamine [periplasm] | several | - | - | -
D-glucosamine transport via PEP:Pyr PTS, periplasmatic | D-Glucosamine [periplasm] + Phosphoenolpyruvate [cytosol] -> D-Glucosamine 6-phosphate [cytosol] + Pyruvate [cytosol] | several | - | - | -
glucosamine transport (proton symport), periplasmatic | D-Glucosamine [periplasm] + H+ [periplasm] <-> D-Glucosamine [cytosol] + H+ [cytosol] | several | - | - | -
gamma-butyrobetaine transport, periplasmatic | gamma-butyrobetaine [cytosol] -> gamma-butyrobetaine [periplasm] | several | - | - | -
glycolaldehyde diffusion extracellular to periplasm | glycolaldehyde [extracellular space] <-> glycolaldehyde [periplasm] | several | - | - | -
Glycoaldehydye reversible transport, periplasmatic | glycolaldehyde [periplasm] <-> glycolaldehyde [cytosol] | several | - | - | -
glucuronide-conjugate of 3-methoxy-acetaminophen diffusion extracellular to periplasm | glucuronide-conjugate of 3-methoxy-acetaminophen [extracellular space] <-> glucuronide-conjugate of 3-methoxy-acetaminophen [periplasm] | several | - | - | -
Glucuronate transport in via proton symport glucuronide-conjugate of 3-methoxy-acetaminophen, periplasmatic | glucuronide-conjugate of 3-methoxy-acetaminophen [periplasm] + H+ [periplasm] -> glucuronide-conjugate of 3-methoxy-acetaminophen [cytosol] + H+ [cytosol] | several | - | - | -
D-gluconate diffusion extracellular to periplasm | D-gluconate [extracellular space] <-> D-gluconate [periplasm] | several | - | - | -
D-gluconate transport via proton symport, reversible, periplasmatic | D-gluconate [periplasm] + H+ [periplasm] <-> D-gluconate [cytosol] + H+ [cytosol] | several | - | - | -
D-glucarate(2-) diffusion extracellular to periplasm | D-glucarate(2-) [extracellular space] <-> D-glucarate(2-) [periplasm] | several | - | - | -
glucarate transport in via proton symport, periplasmatic | D-glucarate(2-) [periplasm] + H+ [periplasm] <-> D-glucarate(2-) [cytosol] + H+ [cytosol] | several | - | - | -
D-glucuronate diffusion extracellular to periplasm | D-glucuronate [extracellular space] <-> D-glucuronate [periplasm] | several | - | - | -
glucuronate transport in via proton symport, periplasmatic | D-glucuronate [periplasm] + H+ [periplasm] <-> D-glucuronate [cytosol] + H+ [cytosol] | several | - | - | -
D-glucose diffusion extracellular to periplasm | D-glucose [extracellular space] <-> D-glucose [periplasm] | several | - | - | -
D-glucose transport via ABC system, periplasmatic | ATP [cytosol] + D-glucose [periplasm] + H2O [cytosol] -> ADP [cytosol] + D-glucose [cytosol] + H+ [cytosol] + phosphate [cytosol] | several | 3.6.3.17 | - | -
D-glucose transport via PEP:Pyr PTS, periplasmatic | D-glucose [periplasm] + Phosphoenolpyruvate [cytosol] -> D-Glucose 6-phosphate [cytosol] + Pyruvate [cytosol] | several | - | - | -
D-glucose transport in via proton symport, periplasmatic | D-glucose [periplasm] + H+ [periplasm] -> D-glucose [cytosol] + H+ [cytosol] | several | - | - | -
L-glutamine diffusion extracellular to periplasm | L-glutamine [extracellular space] <-> L-glutamine [periplasm] | several | - | - | -
L-glutamine transport via ABC system, periplasmatic | ATP [cytosol] + L-glutamine [periplasm] + H2O [cytosol] -> ADP [cytosol] + L-glutamine [cytosol] + H+ [cytosol] + phosphate [cytosol] | several | 3.6.3.21 | - | -
Galantamine Glucuronide diffusion extracellular to periplasm | Galantamine Glucuronide [extracellular space] <-> Galantamine Glucuronide [periplasm] | several | - | - | -
Glucuronate transport in via proton symport Galantamine Glucuronide, periplasmatic | Galantamine Glucuronide [periplasm] + H+ [periplasm] -> Galantamine Glucuronide [cytosol] + H+ [cytosol] | several | - | - | -
beta-glucuronidase reaction product export Galantamine, periplasmatic | Galantamine [cytosol] -> Galantamine [periplasm] | several | - | - | -
Galantamine diffusion extracellular to periplasm | Galantamine [extracellular space] <-> Galantamine [periplasm] | several | - | - | -
L-glutamate diffusion extracellular to periplasm | L-glutamate [extracellular space] <-> L-glutamate [periplasm] | several | - | - | -
L-glutamate transport via ABC system, periplasmatic | ATP [cytosol] + L-glutamate [periplasm] + H2O [cytosol] -> ADP [cytosol] + L-glutamate [cytosol] + H+ [cytosol] + phosphate [cytosol] | several | 3.6.3.21 | - | -
L-glutamate transport via proton symport, reversible, periplasmatic | L-glutamate [periplasm] + H+ [periplasm] <-> L-glutamate [cytosol] + H+ [cytosol] | several | - | - | -
Major Facilitator (Mfs) Tcdb:2.A.18.6.3, periplasmatic | L-glutamate [periplasm] + Sodium [periplasm] -> L-glutamate [cytosol] + Sodium [cytosol] | several | - | - | -

Subsystem: Transport, periplasmatic